Path2Models BMID000000141800: genome-scale metabolic model of Rhodopirellula baltica (strain SH1)
Generated automatically from KEGG and MetaCyc with the SuBliMinaL Toolbox for the Path2Models project (PMID 24180668). The file also holds 1064 placeholder transport steps without genes, one for each metabolite, which are not listed.

The model has 996 reactions, 2070 metabolites and 682 genes. Metabolites by compartment: intracellular 1019, extracellular 1018, biomass 33.
The model assigns no subsystems; reactions are grouped by the KEGG pathway of their KEGG reaction, so a group may be only a fragment of its pathway. Arrows are two-way because the pipeline did not curate directions.

Subsystems (reactions, genes):
- Purine metabolism: 80, 55
- Pyrimidine metabolism: 49, 47
- Fatty acid biosynthesis: 44, 29
- Arginine and proline metabolism: 40, 29
- Glycolysis / Gluconeogenesis: 39, 42
- Pyruvate metabolism: 38, 41
- Cysteine and methionine metabolism: 32, 22
- Amino sugar and nucleotide sugar metabolism: 31, 41
- Phenylalanine, tyrosine and tryptophan biosynthesis: 29, 21
- Methane metabolism: 28, 35
- Alanine, aspartate and glutamate metabolism: 27, 27
- Citrate cycle (TCA cycle): 26, 22
- Carbon fixation pathways in prokaryotes: 26, 35
- Pentose phosphate pathway: 25, 23
- One carbon pool by folate: 25, 12
- Aminoacyl-tRNA biosynthesis: 25, 28
- Fructose and mannose metabolism: 24, 31
- Valine, leucine and isoleucine biosynthesis: 24, 14
- Folate biosynthesis: 24, 20
- Glycine, serine and threonine metabolism: 23, 29
- Starch and sucrose metabolism: 22, 26
- Fatty acid degradation: 20, 11
- Carbon fixation in photosynthetic organisms: 19, 16
- Reactions with no subsystem: 19, 35
- Glyoxylate and dicarboxylate metabolism: 17, 17
- Porphyrin and chlorophyll metabolism: 17, 16
- Valine, leucine and isoleucine degradation: 16, 16
- Ubiquinone and other terpenoid-quinone biosynthesis: 16, 8
- Glycerophospholipid metabolism: 16, 16
- Pantothenate and CoA biosynthesis: 16, 17
- Nicotinate and nicotinamide metabolism: 16, 15
- Chlorocyclohexane and chlorobenzene degradation: 15, 7
- Terpenoid backbone biosynthesis: 15, 10
- Biotin metabolism: 15, 21
- Pentose and glucuronate interconversions: 14, 19
- Nitrogen metabolism: 14, 16
- Galactose metabolism: 13, 14
- Fatty acid elongation: 13, 2
- Glutathione metabolism: 12, 9
- Butanoate metabolism: 12, 15
- Sulfur metabolism: 12, 11
- Lysine biosynthesis: 12, 16
- Histidine metabolism: 12, 22
- Chloroalkane and chloroalkene degradation: 12, 16
- Aminobenzoate degradation: 11, 21
- Selenocompound metabolism: 11, 11
- Lipopolysaccharide biosynthesis: 11, 10
- Biosynthesis of unsaturated fatty acids: 10, 22
- Phenylalanine metabolism: 10, 7
- Propanoate metabolism: 9, 13
- Benzoate degradation: 9, 13
- Thiamine metabolism: 9, 10
- Riboflavin metabolism: 9, 5
- Vitamin B6 metabolism: 9, 5
- Tyrosine metabolism: 8, 23
- Polycyclic aromatic hydrocarbon degradation: 8, 12
- Bisphenol degradation: 8, 9
- Glycerolipid metabolism: 8, 7
- Glycosaminoglycan degradation: 8, 19
- Tryptophan metabolism: 7, 7
- Limonene and pinene degradation: 7, 14
- Carotenoid biosynthesis: 7, 2
- Ascorbate and aldarate metabolism: 6, 10
- Lysine degradation: 6, 7
- beta-Alanine metabolism: 6, 7
- Toluene degradation: 6, 5
- Naphthalene degradation: 6, 6
- Inositol phosphate metabolism: 5, 4
- C5-Branched dibasic acid metabolism: 5, 8
- Peptidoglycan biosynthesis: 5, 4
- Taurine and hypotaurine metabolism: 4, 8
- Streptomycin biosynthesis: 4, 8
- Sphingolipid metabolism: 4, 30
- Lipoic acid metabolism: 4, 3
- Atrazine degradation: 4, 2
- Caprolactam degradation: 4, 7
- D-Glutamine and D-glutamate metabolism: 3, 5
- Cyanoamino acid metabolism: 3, 5
- Glucosinolate biosynthesis: 3, 2
- Fluorobenzoate degradation: 3, 4
- Phenylpropanoid biosynthesis: 3, 1
- Tetracycline biosynthesis: 2, 5
- Geraniol degradation: 2, 1
- Novobiocin biosynthesis: 2, 3
- Isoquinoline alkaloid biosynthesis: 2, 2
- Tropane, piperidine and pyridine alkaloid biosynthesis: 2, 2
- Dioxin degradation: 2, 2
- Xylene degradation: 2, 2
- Phosphonate and phosphinate metabolism: 2, 2
- Polyketide sugar unit biosynthesis: 2, 3
- Arachidonic acid metabolism: 2, 1
- Sesquiterpenoid and triterpenoid biosynthesis: 2, 3
- Primary bile acid biosynthesis: 2, 1
- Glycosphingolipid biosynthesis - ganglio series: 2, 1
- Retinol metabolism: 2, 5
- Biosynthesis of type II polyketide products: 1, 1
- Aflatoxin biosynthesis: 1, 4
- Benzoxazinoid biosynthesis: 1, 1
- Butirosin and neomycin biosynthesis: 1, 3
- Biosynthesis of vancomycin group antibiotics: 1, 2
- D-Alanine metabolism: 1, 1
- Penicillin and cephalosporin biosynthesis: 1, 1
- Zeatin biosynthesis: 1, 1
- N-Glycan biosynthesis: 1, 5
- Stilbenoid, diarylheptanoid and gingerol biosynthesis: 1, 2
- Biosynthesis of ansamycins: 1, 1
- Ethylbenzene degradation: 1, 7

Biomass reaction BIOMASS_REACTION: glycine + L-tyrosine zwitterion + L-aspartate(1-) + L-lysinium(1+) + L-threonine zwitterion + L-isoleucine zwitterion + L-leucine zwitterion + L-valine zwitterion + L-argininium(1+) + L-asparagine zwitterion + glutamate(1-) + L-glutamine zwitterion + L-proline + L-histidine zwitterion + L-alanine zwitterion + L-serine + L-cysteine zwitterion + L-methionine zwitterion + L-phenylalanine + L-tryptophan zwitterion + AMP + GMP(3-) + CMP + UMP(2-) + dAMP + dGMP(2-) + dCMP(2-) + dTMP + glycogen + ATP => ADP + phosphate + biomass